One subsystem of iMM904 (mtefagh/sparseQFCA.jl), a genome-scale metabolic model of Saccharomyces cerevisiae S288C: 13 reactions and 37 genes.
The model file names no subsystems; reactions are grouped by the subsystem or pathway that their identifiers have in BiGG, VMH, KEGG or MetaCyc, so a group may be only a fragment of its pathway.

- ATP C10H12N5O13P3 + NAD+ + D-Sorbitol → ADP C10H12N5O10P2 + D-Fructose 6-phosphate + 2 H+ + NADH in the cytosol. Hexokinase (D-fructose:ATP) (EC 2.7.1.1, 2.7.1.4), encoded by HXK2 and SOR1.
- UDPglucose → Glycogen C6H10O5 + H+ + UDP C9H11N2O12P2 in the cytosol. 1 4 alpha glucan branching enzyme, encoded by GLC3 and GLG1 and GSY2.
- Glycogen C6H10O5 + H2O → D-Glucose in the cytosol. Glucan 1 4 alpha glucosidase, encoded by GDB1.
- Glycogen C6H10O5 [cytosol] + H2O [vacuole] → D-Glucose [vacuole]. Glucan 1 4 alpha glucosidase  vacuole, encoded by SGA1.
- ATP C10H12N5O13P3 + Glycerol → ADP C10H12N5O10P2 + Glycerol 3-phosphate + H+ in the cytosol. Glycerol kinase (EC 2.7.1.30), encoded by GUT1.
- D-Glucosamine 6-phosphate + H2O → D-Fructose 6-phosphate + Ammonium in the cytosol. Glucosamine-6-phosphate deaminase (EC 3.5.99.6), no gene assigned.
- Alpha-D-Ribose 1-phosphate ⇌ Alpha-D-Ribose 5-phosphate in the cytosol. Phosphopentomutase (EC 5.4.2, 5.4.2.2, 5.4.2.7), encoded by PGM2.
- UDPglucose → Glycogen C6H10O5 + H+ + UDP C9H11N2O12P2 in the cytosol. Glycogen synthase  UDPGlc, encoded by GLG1 and GSY2.
- H2O + Trehalose → 2 D-Glucose in the cytosol. Alpha,alpha-trehalase (EC 3.2.1.28), encoded by NTH1.
- 4.26691 3-(4-Hydroxyphenyl)pyruvate [cytosol] + 4822.19 2-Oxoglutarate [mitochondrion] + 9.09495e-13 ATP C10H12N5O13P3 [cytosol] + 12.6056 ATP C10H12N5O13P3 [nucleus] + 2 Ferricytochrome c C42H52FeN8O6S2 [mitochondrion] + 4.26691 L-Glutamate [cytosol] + 46.6775 GTP C10H12N5O14P3 [cytosol] + 9.22599 H2O [cytosol] + 26.209 H2O [extracellular space] + 4.81606 H+ [mitochondrion] + 23.7634 H+ [vacuole] + 37.2859 Hexadecenoyl-CoA (n-C16:1CoA) [cytosol] + 0.569251 Hexacosanoyl CoA n C260CoA C47H82N7O17P3S [cytosol] + D-Lactate [cytosol] + 0.76941 NAD+ [cytosol] + 4.81606 NADPH [mitochondrion] + 15.3698 Octadecenoyl-CoA (n-C18:1CoA) [cytosol] + 1.1385 Palmitoyl-CoA (n-C16:0CoA) [cytosol] + 50.3535 5-Phospho-alpha-D-ribose 1-diphosphate [cytosol] + 1.70775 Stearoyl-CoA (n-C18:0CoA) [cytosol] + 0.853877 Tetradecanoyl-CoA (n-C14:0CoA) [cytosol] + 4.81606 Oxidized thioredoxin [mitochondrion] + 3.52429e-12 L-Tryptophan [cytosol] + 19.4964 L-Tyrosine [cytosol] + 12.6056 UMP C9H11N2O9P [nucleus] + 0.125725 Uracil [cytosol] + 39.316 Uridine [cytosol] + 7.36143 Uridine [extracellular space] + 0.00399604 UTP C9H11N2O15P3 [cytosol] + 4822.19 L-Valine [mitochondrion] + 91.8054 Xanthine [cytosol] + 4.56942 Xanthosine [extracellular space] + 5.91612 D-Xylose [extracellular space] + 1.42768 Xylitol C5H12O5 [extracellular space] + 0.477071 Zymosterol C27H44O [cytosol] + 0.26209 Zymosterol ester yeast specific C1694H2993O101 [extracellular space] → 4822.19 3-Methyl-2-oxobutanoate [mitochondrion] + 9.09495e-13 ADP C10H12N5O10P2 [cytosol] + 12.6056 ADP C10H12N5O10P2 [nucleus] + 4.26691 2-Oxoglutarate [cytosol] + 56.9251 CoA [cytosol] + 2 Ferrocytochrome c C42H53FeN8O6S2 [mitochondrion] + 46.6775 GDP C10H12N5O11P2 [cytosol] + 4822.19 L-Glutamate [mitochondrion] + 92.3671 H+ [cytosol] + 14.2781 H+ [extracellular space] + 0.18436 Hexadecanoate (n-C16:0) [cytosol] + 0.52418 Hexadecanoate (n-C16:0) [extracellular space] + 6.03779 Hexadecenoate (n-C16:1) [cytosol] + 17.1669 Hexadecenoate (n-C16:1) [extracellular space] + 0.09218 Hexacosanoate n C260 C26H51O2 [cytosol] + 0.26209 Hexacosanoate n C260 C26H51O2 [extracellular space] + 0.76941 NADH [cytosol] + 4.81606 NADP+ [mitochondrion] + 0.27654 Octadecanoate (n-C18:0) [cytosol] + 0.786269 Octadecanoate (n-C18:0) [extracellular space] + 2.48886 Octadecenoate (n-C18:1) [cytosol] + 7.07642 Octadecenoate (n-C18:1) [extracellular space] + 0.00799207 Phosphate [cytosol] + 50.3535 Diphosphate [cytosol] + Pyruvate [cytosol] + 4.81606 Reduced thioredoxin [mitochondrion] + 3.52429e-12 L-Tryptophan [extracellular space] + 0.13827 Tetradecanoate (n-C14:0) [cytosol] + 0.393135 Tetradecanoate (n-C14:0) [extracellular space] + 23.7634 L-Tyrosine [vacuole] + 12.6056 UDP C9H11N2O12P2 [nucleus] + 46.8072 UMP C9H11N2O9P [cytosol] + 41.5777 Xanthine [extracellular space] + 50.2277 Xanthosine 5'-phosphate [cytosol] + 4.56942 Xanthosine [cytosol] + 9.09495e-13 D-Xylulose 5-phosphate [cytosol] + 5.91612 D-Xylose [cytosol] + 0.658271 Xylitol C5H12O5 [cytosol] + 0.76941 D-Xylulose [cytosol] + 0.26209 Zymosterol C27H44O [extracellular space] + 0.477071 Zymosterol ester yeast specific C1694H2993O101 [cytosol]. D lactate dehydrogenase  cytosolicmitochondrial, encoded by DLD3 and CYC1 and TRX3 and TRR2 and TAT2 and AAT2 and AVT1 and URA6 and FUR1 and URK1 and FUI1 and YND1 and BAT1 and XPT1 and XKS1 and XYL2 and ARE1 and YEH1 and YEH2 and AUS1.
- 9.46639e-17 1 2 Diacylglycerol yeast specific C3540H6644O500 [cytosol] + 0.258548 3-(4-Hydroxyphenyl)pyruvate [cytosol] + 2.64491e-12 3-Methyl-2-oxobutanoate [cytosol] + 2 Acetaldehyde [cytosol] + 3477.35 2-Oxoglutarate [mitochondrion] + 9.70823 ATP C10H12N5O13P3 [cytosol] + 17.9207 ATP C10H12N5O13P3 [nucleus] + 1.89328e-16 Decanoyl-CoA (n-C10:0CoA) [cytosol] + 5.67984e-16 Dodecanoyl-CoA (n-C12:0CoA) [cytosol] + 0.258548 L-Glutamate [cytosol] + 2.75508e-14 GTP C10H12N5O14P3 [cytosol] + 337.823 H2O [cytosol] + 19.9889 H2O [extracellular space] + 0.657405 H+ [mitochondrion] + 8.8082 H+ [vacuole] + 8.3217 Hexadecenoyl-CoA (n-C16:1CoA) [cytosol] + 0.127049 Hexacosanoyl CoA n C260CoA C47H82N7O17P3S [cytosol] + 0.18358 NAD+ [cytosol] + 3.02095e-17 NADPH [cytosol] + 0.657405 NADPH [mitochondrion] + 8.51975e-16 Octadecynoyl CoA n C182CoA C39H62N7O17P3S [cytosol] + 3.43032 Octadecenoyl-CoA (n-C18:1CoA) [cytosol] + 0.254098 Palmitoyl-CoA (n-C16:0CoA) [cytosol] + 30.0891 5-Phospho-alpha-D-ribose 1-diphosphate [cytosol] + 0.381147 Stearoyl-CoA (n-C18:0CoA) [cytosol] + 0.190573 Tetradecanoyl-CoA (n-C14:0CoA) [cytosol] + 6.61512e-17 L-Threonine [cytosol] + 0.657405 Oxidized thioredoxin [mitochondrion] + 0.828226 L-Tryptophan [cytosol] + 8.54965 L-Tyrosine [cytosol] + 17.9207 UMP C9H11N2O9P [nucleus] + 5.66067e-16 Uracil [cytosol] + 5.17747 Uridine [cytosol] + 1.77636e-15 Uridine [extracellular space] + 14.974 UTP C9H11N2O15P3 [cytosol] + 3477.35 L-Valine [mitochondrion] + 70.3615 Xanthine [cytosol] + 2.62717e-18 Xanthosine [extracellular space] + 2.94955e-16 D-Xylose [extracellular space] + 69.6819 Xylitol C5H12O5 [extracellular space] + 4.34717 D-Xylulose [cytosol] + 2.95171 Zymosterol ester yeast specific C1694H2993O101 [cytosol] + 0.199889 Zymosterol ester yeast specific C1694H2993O101 [extracellular space] → 6.61512e-17 2-Oxobutanoate [cytosol] + 3477.35 3-Methyl-2-oxobutanoate [mitochondrion] + R Acetoin C4H8O2 [cytosol] + 9.70823 ADP C10H12N5O10P2 [cytosol] + 17.9207 ADP C10H12N5O10P2 [nucleus] + 0.258548 2-Oxoglutarate [cytosol] + 12.7049 CoA [cytosol] + 2.75508e-14 GDP C10H12N5O11P2 [cytosol] + 3477.35 L-Glutamate [mitochondrion] + 355.695 H+ [cytosol] + 20.8171 H+ [extracellular space] + 6.15751 Hexadecanoate (n-C16:0) [cytosol] + 0.399778 Hexadecanoate (n-C16:0) [extracellular space] + 201.658 Hexadecenoate (n-C16:1) [cytosol] + 13.0927 Hexadecenoate (n-C16:1) [extracellular space] + 3.07875 Hexacosanoate n C260 C26H51O2 [cytosol] + 0.199889 Hexacosanoate n C260 C26H51O2 [extracellular space] + 0.18358 NADH [cytosol] + 3.02095e-17 NADP+ [cytosol] + 0.657405 NADP+ [mitochondrion] + 6.61512e-17 Ammonium [cytosol] + 9.23626 Octadecanoate (n-C18:0) [cytosol] + 0.599667 Octadecanoate (n-C18:0) [extracellular space] + 83.1264 Octadecenoate (n-C18:1) [cytosol] + 5.397 Octadecenoate (n-C18:1) [extracellular space] + 29.948 Phosphate [cytosol] + 30.0891 Diphosphate [cytosol] + 0.657405 Reduced thioredoxin [mitochondrion] + 9.46639e-17 Triglyceride yeast specific C5160H9566O600 [cytosol] + 0.828226 L-Tryptophan [extracellular space] + 4.61813 Tetradecanoate (n-C14:0) [cytosol] + 0.299833 Tetradecanoate (n-C14:0) [extracellular space] + 8.8082 L-Tyrosine [vacuole] + 17.9207 UDP C9H11N2O12P2 [nucleus] + 20.1515 UMP C9H11N2O9P [cytosol] + 2.64491e-12 L-Valine [cytosol] + 40.2723 Xanthine [extracellular space] + 30.0891 Xanthosine 5'-phosphate [cytosol] + 2.62717e-18 Xanthosine [cytosol] + 4.53075 D-Xylulose 5-phosphate [cytosol] + 2.64745e-16 D-Xylose [cytosol] + 69.4983 Xylitol C5H12O5 [cytosol] + 2.95171 Zymosterol C27H44O [cytosol] + 0.199889 Zymosterol C27H44O [extracellular space]. Acetaldehyde condensation, encoded by PDC5 and SRY1 and TRX3 and TRR2 and DGA1 and TAT2 and AAT2 and AVT1 and URA6 and FUR1 and URK1 and URK1 and FUI1 and YND1 and BAT2 and BAT1 and XPT1 and XKS1 and GRE3 and XYL2 and ARE1 and YEH1 and YEH2 and AUS1.
- 1.99716e-17 1 2 Diacylglycerol yeast specific C3540H6644O500 [cytosol] + 8.64222 3-(4-Hydroxyphenyl)pyruvate [cytosol] + 1.71136e-16 3-Methyl-2-oxobutanoate [cytosol] + Adenosine [cytosol] + 1325.63 2-Oxoglutarate [mitochondrion] + 22.3371 ATP C10H12N5O13P3 [cytosol] + 4.2748e-12 ATP C10H12N5O13P3 [nucleus] + 3.99433e-17 Decanoyl-CoA (n-C10:0CoA) [cytosol] + 1.1983e-16 Dodecanoyl-CoA (n-C12:0CoA) [cytosol] + 8.64222 L-Glutamate [cytosol] + 1.77605e-14 GTP C10H12N5O14P3 [cytosol] + 165.94 H2O [cytosol] + 54951.6 H2O [extracellular space] + 4.57175 H+ [mitochondrion] + 5.22892 H+ [vacuole] + 50.1401 Hexadecenoyl-CoA (n-C16:1CoA) [cytosol] + 0.765498 Hexacosanoyl CoA n C260CoA C47H82N7O17P3S [cytosol] + 0.0540063 NAD+ [cytosol] + 8.13855e-17 NADPH [cytosol] + 4.57175 NADPH [mitochondrion] + 1.79745e-16 Octadecynoyl CoA n C182CoA C39H62N7O17P3S [cytosol] + 20.6684 Octadecenoyl-CoA (n-C18:1CoA) [cytosol] + 1.531 Palmitoyl-CoA (n-C16:0CoA) [cytosol] + 73.9634 5-Phospho-alpha-D-ribose 1-diphosphate [cytosol] + 2.29649 Stearoyl-CoA (n-C18:0CoA) [cytosol] + 1.14825 Tetradecanoyl-CoA (n-C14:0CoA) [cytosol] + 9.95886e-16 L-Threonine [cytosol] + 4.57175 Oxidized thioredoxin [mitochondrion] + 1.06581e-14 L-Tryptophan [cytosol] + 4.2748e-12 UMP C9H11N2O9P [nucleus] + 3.08473e-16 Uracil [cytosol] + 29.4284 Uridine [extracellular space] + 58.0958 UTP C9H11N2O15P3 [cytosol] + 1325.63 L-Valine [mitochondrion] + 91.0193 Xanthine [cytosol] + 7.78613e-19 Xanthosine [extracellular space] + 3.99084e-14 D-Xylose [extracellular space] + 13.8872 Xylitol C5H12O5 [extracellular space] + 5.4454 D-Xylulose [cytosol] + 0.278009 Zymosterol C27H44O [cytosol] + 549.516 Zymosterol ester yeast specific C1694H2993O101 [extracellular space] → 9.95886e-16 2-Oxobutanoate [cytosol] + 1325.63 3-Methyl-2-oxobutanoate [mitochondrion] + Adenine [cytosol] + 22.3371 ADP C10H12N5O10P2 [cytosol] + 4.2748e-12 ADP C10H12N5O10P2 [nucleus] + 8.64222 2-Oxoglutarate [cytosol] + 76.5498 CoA [cytosol] + 1.77605e-14 GDP C10H12N5O11P2 [cytosol] + 1325.63 L-Glutamate [mitochondrion] + 221.989 H+ [cytosol] + 54922.2 H+ [extracellular space] + 0.974978 Hexadecanoate (n-C16:0) [cytosol] + 1099.03 Hexadecanoate (n-C16:0) [extracellular space] + 31.9305 Hexadecenoate (n-C16:1) [cytosol] + 35993.3 Hexadecenoate (n-C16:1) [extracellular space] + 0.487489 Hexacosanoate n C260 C26H51O2 [cytosol] + 549.516 Hexacosanoate n C260 C26H51O2 [extracellular space] + 0.0540063 NADH [cytosol] + 8.13855e-17 NADP+ [cytosol] + 4.57175 NADP+ [mitochondrion] + 9.95886e-16 Ammonium [cytosol] + 1.46247 Octadecanoate (n-C18:0) [cytosol] + 1648.55 Octadecanoate (n-C18:0) [extracellular space] + 13.1622 Octadecenoate (n-C18:1) [cytosol] + 14836.9 Octadecenoate (n-C18:1) [extracellular space] + 116.192 Phosphate [cytosol] + 73.9634 Diphosphate [cytosol] + D-Ribose [cytosol] + 4.57175 Reduced thioredoxin [mitochondrion] + 1.99716e-17 Triglyceride yeast specific C5160H9566O600 [cytosol] + 1.06581e-14 L-Tryptophan [extracellular space] + 0.731233 Tetradecanoate (n-C14:0) [cytosol] + 824.274 Tetradecanoate (n-C14:0) [extracellular space] + 3.41331 L-Tyrosine [cytosol] + 5.22892 L-Tyrosine [vacuole] + 4.2748e-12 UDP C9H11N2O12P2 [nucleus] + 74.9334 UMP C9H11N2O9P [cytosol] + 12.5908 Uridine [cytosol] + 1.71136e-16 L-Valine [cytosol] + 17.0558 Xanthine [extracellular space] + 73.9634 Xanthosine 5'-phosphate [cytosol] + 7.78613e-19 Xanthosine [cytosol] + 5.49941 D-Xylulose 5-phosphate [cytosol] + 3.98271e-14 D-Xylose [cytosol] + 13.8332 Xylitol C5H12O5 [cytosol] + 549.516 Zymosterol C27H44O [extracellular space] + 0.278009 Zymosterol ester yeast specific C1694H2993O101 [cytosol]. Adenosine hydrolase (EC 3.2.2.1, 3.2.2.7, 3.2.2.8), encoded by URH1 and SRY1 and TRX3 and TRR2 and DGA1 and TAT2 and AAT2 and AVT1 and URA6 and FUR1 and URK1 and URK1 and FUI1 and YND1 and BAT2 and BAT1 and XPT1 and XKS1 and GRE3 and XYL2 and ARE1 and YEH1 and YEH2 and AUS1.
- 7.48433e-17 1 2 Diacylglycerol yeast specific C3540H6644O500 [cytosol] + 0.87072 3-(4-Hydroxyphenyl)pyruvate [cytosol] + 1.01068 3-Methyl-2-oxobutanoate [cytosol] + Acetaldehyde [cytosol] + 843.333 2-Oxoglutarate [mitochondrion] + 3.97811 ATP C10H12N5O13P3 [cytosol] + 8.37916 ATP C10H12N5O13P3 [nucleus] + 1.49687e-16 Decanoyl-CoA (n-C10:0CoA) [cytosol] + 4.4906e-16 Dodecanoyl-CoA (n-C12:0CoA) [cytosol] + 1.8814 L-Glutamate [cytosol] + 1.96455e-14 GTP C10H12N5O14P3 [cytosol] + 783.138 H2O [cytosol] + 19.109 H2O [extracellular space] + 1.77636e-15 H+ [mitochondrion] + 26.7377 H+ [vacuole] + 4.31588e-14 Hexadecenoyl-CoA (n-C16:1CoA) [cytosol] + 6.39488e-16 Hexacosanoyl CoA n C260CoA C47H82N7O17P3S [cytosol] + 0.0859904 NAD+ [cytosol] + 1 NADP+ [cytosol] + 1.77636e-15 NADPH [mitochondrion] + 6.7359e-16 Octadecynoyl CoA n C182CoA C39H62N7O17P3S [cytosol] + 1.90624e-14 Octadecenoyl-CoA (n-C18:1CoA) [cytosol] + 3.29975e-15 Palmitoyl-CoA (n-C16:0CoA) [cytosol] + 244.699 5-Phospho-alpha-D-ribose 1-diphosphate [cytosol] + 2.29268e-15 Stearoyl-CoA (n-C18:0CoA) [cytosol] + 1.70767e-15 Tetradecanoyl-CoA (n-C14:0CoA) [cytosol] + 6.61512e-17 L-Threonine [cytosol] + 1.77636e-15 Oxidized thioredoxin [mitochondrion] + 35.7958 L-Tryptophan [cytosol] + 25.8669 L-Tyrosine [cytosol] + 8.37916 UMP C9H11N2O9P [nucleus] + 3.42752e-17 Uracil [cytosol] + 3.45165 Uridine [cytosol] + 1.77636e-15 Uridine [extracellular space] + 0.0106561 UTP C9H11N2O15P3 [cytosol] + 843.333 L-Valine [mitochondrion] + 244.699 Xanthine [cytosol] + 7.70372e-34 Xanthosine [extracellular space] + 9.48998e-14 D-Xylose [extracellular space] + 10.227 Xylitol C5H12O5 [extracellular space] + 0.440472 D-Xylulose [cytosol] + 7.82117 Zymosterol ester yeast specific C1694H2993O101 [cytosol] + 0.19109 Zymosterol ester yeast specific C1694H2993O101 [extracellular space] → 6.61512e-17 2-Oxobutanoate [cytosol] + 843.333 3-Methyl-2-oxobutanoate [mitochondrion] + Acetate [cytosol] + 3.97811 ADP C10H12N5O10P2 [cytosol] + 8.37916 ADP C10H12N5O10P2 [nucleus] + 1.8814 2-Oxoglutarate [cytosol] + 7.14332e-14 CoA [cytosol] + 1.96455e-14 GDP C10H12N5O11P2 [cytosol] + 843.333 L-Glutamate [mitochondrion] + 779.144 H+ [cytosol] + 54.9048 H+ [extracellular space] + 15.6423 Hexadecanoate (n-C16:0) [cytosol] + 0.382181 Hexadecanoate (n-C16:0) [extracellular space] + 512.286 Hexadecenoate (n-C16:1) [cytosol] + 12.5164 Hexadecenoate (n-C16:1) [extracellular space] + 7.82117 Hexacosanoate n C260 C26H51O2 [cytosol] + 0.19109 Hexacosanoate n C260 C26H51O2 [extracellular space] + 0.0859904 NADH [cytosol] + 1.77636e-15 NADP+ [mitochondrion] + 1 NADPH [cytosol] + 6.61512e-17 Ammonium [cytosol] + 23.4635 Octadecanoate (n-C18:0) [cytosol] + 0.573271 Octadecanoate (n-C18:0) [extracellular space] + 211.171 Octadecenoate (n-C18:1) [cytosol] + 5.15944 Octadecenoate (n-C18:1) [extracellular space] + 0.0213122 Phosphate [cytosol] + 244.699 Diphosphate [cytosol] + 1.77636e-15 Reduced thioredoxin [mitochondrion] + 7.48433e-17 Triglyceride yeast specific C5160H9566O600 [cytosol] + 35.7958 L-Tryptophan [extracellular space] + 11.7317 Tetradecanoate (n-C14:0) [cytosol] + 0.286635 Tetradecanoate (n-C14:0) [extracellular space] + 26.7377 L-Tyrosine [vacuole] + 8.37916 UDP C9H11N2O12P2 [nucleus] + 3.46231 UMP C9H11N2O9P [cytosol] + 1.01068 L-Valine [cytosol] + 2.0961e-13 Xanthine [extracellular space] + 244.699 Xanthosine 5'-phosphate [cytosol] + 7.70372e-34 Xanthosine [cytosol] + 0.526463 D-Xylulose 5-phosphate [cytosol] + 9.18086e-14 D-Xylose [cytosol] + 10.141 Xylitol C5H12O5 [cytosol] + 7.82117 Zymosterol C27H44O [cytosol] + 0.19109 Zymosterol C27H44O [extracellular space]. Aldehyde dehydrogenase (acetaldehyde, NADP) (EC 1.2.1.-, 1.2.1.4, 1.2.1.5), encoded by ALD6 and SRY1 and TRX3 and TRR2 and DGA1 and TAT2 and AAT2 and AVT1 and URA6 and FUR1 and URK1 and URK1 and FUI1 and YND1 and BAT2 and BAT1 and XPT1 and XKS1 and GRE3 and XYL2 and ARE1 and YEH1 and YEH2 and AUS1.

Subsystem: Alternate Carbon Metabolism